SRR9222086.asm1 (Gibbons-Lab/2021_microbiome_course_data), a genome-scale metabolic model of an organism or community that the file does not name: subsystems with one or two reactions
The model file names no subsystems; reactions are grouped by the subsystem or pathway that their identifiers have in BiGG, VMH, KEGG or MetaCyc, so a group may be only a fragment of its pathway.

- H+ + L-Lactaldehyde + NADPH <=> 1,3-Propanediol + NADP+ in the cytosol. 1,3-propanediol dehydrogenase, encoded by k141_74_15.
Subsystem: Alternate Carbon

- 2-Dehydropantoate <=> 3-Methyl-2-oxobutanoate + Formaldehyde in the cytosol. 2-dehydropantoate formaldehyde-lyase (3-methyl-2-oxobutanoate-forming) (EC 2.1.2.11, 4.1.2.12), encoded by k141_198_125.
- Beta-Alanine + ATP + (R)-Pantoate => AMP + H+ + (R)-Pantothenate + Diphosphate in the cytosol. Pantoate---beta-alanine ligase (EC 6.3.2.1), encoded by k141_198_126.
Subsystem: Pantothenate and CoA biosynthesis

- 2-Oxoglutarate + H+ + Isochorismate <=> 2-Succinyl-6-hydroxy-2,4-cyclohexadiene-1-carboxylate + CO2 + Pyruvate in the cytosol. 2 succinyl 6 hydroxy 2 4 cyclohexadiene 1 carboxylate synthase (EC 2.2.1.9, 2.5.1.64, 4.1.1.71, 4.1.3.-, 4.2.99.20), no gene assigned.
- All-trans-Heptaprenyl diphosphate + Isopentenyl diphosphate => All-trans-Octaprenyl diphosphate + Diphosphate in the cytosol. R05611, no gene assigned.
Subsystem: Ubiquinone and other terpenoid-quinone biosynthesis

- 2-Oxoglutarate + Beta-Alanine <=> L-Glutamate + Malonate semialdehyde in the cytosol. 3-Aminopropanoate 2-oxoglutarate aminotransferase, encoded by k141_6_22.
Subsystem: Alanine, aspartate and glutamate metabolism

- CoA + 3-Oxoadipyl-CoA => Acetyl-CoA + Succinyl-CoA in the cytosol. 3-oxoadipyl-CoA thiolase (EC 2.3.1.16, 2.3.1.174), no gene assigned.
- 4-Carboxymuconolactone + H+ => 5-Oxo-4,5-dihydrofuran-2-acetate + CO2 in the cytosol. 4 carboxymuconolactone decarboxylase (EC 4.1.1.44), encoded by k141_190_4.
Subsystem: Benzoate degradation

- Acetoacetyl-CoA + H+ + NADPH <=> (R)-3-Hydroxybutyryl-CoA + NADP+ in the cytosol. Acetoacetyl CoA reductase (EC 1.1.1.36), no gene assigned.
Subsystem: PHB byosynthesis

- N-Acetyl-D-glucosamine 6-phosphate <=> N-Acetyl-D-glucosamine 1-phosphate in the cytosol. Phosphoacetylglucosamine mutase (EC 5.4.2.3), encoded by k141_56_6.
Subsystem: Aminosugars metabolism

- Adenosyl cobinamide + H2O <=> Adenosyl-cobyric acid + 1-Aminopropan-2-ol in the cytosol. MNXR85327 (EC 3.5.1.90), encoded by k141_216_34.
Subsystem: Vitamins & Cofactor Biosynthesis

- O Acetyl L homoserine + Hydrogen sulfide => Acetate + L-Homocysteine + H+ in the cytosol. O-aceytlhomoserine thiol lyase, encoded by k141_168_39.
Subsystem: Amino acid metabolism: Cysteine and Methionine metabolism

- 5-amino-1-(5-phospho-D-ribosyl)imidazole + CO2 <=> 5-amino-1-(5-phospho-D-ribosyl)imidazole-4-carboxylate + H+ in the cytosol. Phosphoribosylaminoimidazole carboxylase (EC 4.1.1.21), encoded by k141_190_35 or k141_190_36 or (k141_190_35 and k141_190_36).
Subsystem: IMP Biosynthesis

- D-Glyceraldehyde + H+ + NADPH <=> Glycerol + NADP+ in the cytosol. Alcohol dehydrogenase  glycerol  NADP (EC 1.1.1.2, 1.1.1.21, 1.1.1.372, 1.1.1.72), encoded by k141_144_11 or k141_4_49 or k141_4_50 or k141_74_15.
Subsystem: Glycerolipid metabolism

- 2-Demethylmenaquinone 8 + S-Adenosyl-L-methionine + H+ => S-Adenosyl-L-homocysteine + Menaquinol 8 in the cytosol. S-adenosylmethione:2-demthylmenaquinone methyltransferase (menaquinone 8), encoded by k141_32_22.
Subsystem: Ubiquinone Biosynthesis

- ATP + H+ + Pantetheine 4'-phosphate => Dephospho-CoA + Diphosphate in the cytosol. ATP:pantetheine-4'-phosphate adenylyltransferase (EC 2.7.7.3), encoded by k141_235_41.
Subsystem: Cofactor and Prosthetic Group Biosynthesis, Pantothenate and CoA Biosynthesis

- L-Arabinose + H+ + NADPH => L Arabinitol + NADP+ in the cytosol. Arabinose reductase (EC 1.1.1.2, 1.1.1.21), encoded by k141_4_50.
Subsystem: Pentose and glucuronate interconversions

- ATP + Benzoate + CoA + 4 H+ => AMP + Benzoyl-CoA + Diphosphate in the cytosol. Benzoate CoA ligase (EC 6.2.1.25), encoded by k141_55_1.
- CoA + 4 H+ + O-Succinylbenzoyl-CoA <=> Benzoyl-CoA + Succinyl-CoA in the cytosol. Benzoylsuccinyl-CoA thiolase, no gene assigned.
Subsystem: Aromatic Compound degradation

- 3-Ureidoisobutyrate + H2O + 2 H+ => L-3-Amino-isobutanoate + CO2 + Ammonium in the cytosol. Beta ureidopropionase, encoded by k141_198_67.
Subsystem: Alternate Carbon and Nitrogen source, Nucleotide Metabolism

- 5,6-dihydrouracil + H2O => N-Carbamoyl-beta-alanine + H+ in the cytosol. Dihydropyrimidinase (EC 3.5.2.2), encoded by k141_133_8.
- N-Carbamoyl-beta-alanine + H2O + 2 H+ => Beta-Alanine + CO2 + Ammonium in the cytosol. Beta-ureidopropionase (EC 3.5.1.6), encoded by k141_198_13.
Subsystem: Pyrimidine metabolism

- Copper [cytosol] + H+ [periplasm] + Potassium [periplasm] => Copper [periplasm] + H+ [cytosol] + Potassium [cytosol]. Copper  Cu2  transport out via proton antiport  periplasm, encoded by k141_7_29.
Subsystem: Heavy Metal Tolerance

- 2 H+ [cytosol] + Menaquinol 7 [cytosol] + 0.5 O2 [cytosol] => H2O [cytosol] + 2 H+ [extracellular space] + Menaquinone 7 [cytosol]. Menaquinol oxidase  71 protons, encoded by k141_54_14 or (k141_54_13 and k141_54_14).
- 2 H+ [cytosol] + Menaquinol 7 [cytosol] + Nitrate [cytosol] => H2O [cytosol] + 2 H+ [extracellular space] + Menaquinone 7 [cytosol] + Nitrite [cytosol]. Nitrate reductase, encoded by k141_160_10 or (k141_168_22 and k141_168_23) or (k141_168_22 and k141_168_23 and k141_54_21).
Subsystem: Membrane bioenergetics

- FAD + H2O + D-Methionine => 2-keto-4-methylthiobutyrate + FADH2 + Ammonium in the cytosol. D Amino acid dehydrogenase  D met, no gene assigned.
Subsystem: Alternate Carbon and Nitrogen source, D Amino acids Metabolism

- (S)-Dihydroorotate + Menaquinone 6 => Menaquinol 6 + Orotate in the cytosol. DHORD3 (EC 1.3.3.1), encoded by k141_83_19.
Subsystem: UTP/CTP de novo Synthesis

- 2,3-diketo-5-methylthio-1-phosphopentane + H2O => 1,2-Dihydroxy-5-(methylthio)pent-1-en-3-one + Phosphate in the cytosol. Enolase-phosphatase E1 (EC 3.1.3.77), no gene assigned.
Subsystem: Methionine Salvage

- Formate + NAD+ => CO2 + NADH in the cytosol. Formate dehydrogenase (EC 1.2.1.2), encoded by k141_119_3 or k141_178_20 or k141_68_7 or k141_76_3 or (k141_189_25 and k141_68_7).
Subsystem: Methane metabolism

- Farnesyl diphosphate + Isopentenyl diphosphate => Geranylgeranyl diphosphate + Diphosphate in the cytosol. Farnesyltranstransferase (EC 2.5.1.29), encoded by k141_119_11 or k141_229_75 or k141_74_32.
- Acetoacetyl-CoA + Acetyl-CoA + H2O => CoA + H+ + Hydroxymethylglutaryl CoA in the cytosol. Hydroxymethylglutaryl CoA synthase (EC 2.3.3.10), no gene assigned.
Subsystem: Cholesterol metabolism

- L-fuculose [extracellular space] + Phosphoenolpyruvate [cytosol] => L-Fuculose 1-phosphate [cytosol] + Pyruvate [cytosol]. FUCpts, no gene assigned.
- Phosphoenolpyruvate [cytosol] + D-Sorbitol [extracellular space] => Pyruvate [cytosol] + D-Sorbitol 6-phosphate [cytosol]. D-sorbitol transport via PEP:Pyr PTS, encoded by k141_235_62.
Subsystem: PEP-dependent transporter

- Glutaryl-CoA mitochondria <=> Crotonoyl-CoA + CO2 + H+ in the cytosol. GCDH, no gene assigned.
- 2 Oxoadipate + Lipoamide + H+ => S-Glutaryldihydrolipoamide + CO2 in the cytosol. OGDE1, encoded by k141_47_183.
Subsystem: Lysine degradation

- 5 L Glutamyl L alanine => 5-Oxoproline + L-Alanine in the cytosol. GGLUCT2, no gene assigned.
Subsystem: Membrane Metabolism

- D-Glucuronate + H2O + NAD+ <=> D-Glucarate + 2 H+ + NADH in the cytosol. Glucoronate dehydrogenase, no gene assigned.
Subsystem: Alternate Carbon, Ascorbate and Aldarate Metabolism

- H+ + NADPH <=> Hydrogen + NADP+ in the cytosol. Bidirectional [NiFe] Hydrogenase (EC 1.12.1.3, 1.12.1.5), encoded by k141_117_12 and k141_117_13 and k141_47_44.
Subsystem: Hydrogen production

- (3S)-3-Hydroxyadipyl-CoA => Hydrogen + 3-Oxoadipyl-CoA in the cytosol. 3-hydroxyadipyl-CoA dehydrogenase, encoded by k141_54_5.
Subsystem: Phenylacetyl-CoA pathway

- All trans Hexaprenyl diphosphate + Isopentenyl diphosphate => All-trans-Heptaprenyl diphosphate + Diphosphate in the cytosol. Trans-hexaprenyltranstransferase (EC 2.5.1.-), encoded by k141_229_75.
Subsystem: Teichoic acid biosynthesis

- Mercaptopyruvate + Sulfite => Pyruvate + Thiosulfate in the cytosol. 3-Mercaptopyruvate:Cyanide Sulfurtransferase, no gene assigned.
Subsystem: Sulfite metabolism

- 4-Hydroxy-2-oxohexanoic acid => Propanal + Pyruvate in the cytosol. 4-hydroxy-2-oxopentanoate aldolase(p-xylene) (EC 4.1.2.n4, 4.1.3.39, 4.1.3.43), no gene assigned.
Subsystem: Aromatic Compounds Degradation, Toluene Pathway

- Hydrogen [extracellular space] + 2 H+ [cytosol] + Menaquinone 6 [cytosol] => 2 H+ [extracellular space] + Menaquinol 6 [cytosol]. HYDA1, encoded by k141_47_41 and k141_47_44 and k141_47_45.
- H+ + Menaquinone 6 + NADPH => Menaquinol 6 + NADP+ in the cytosol. NADPHQR, encoded by k141_47_108.
Subsystem: Respiratory chain

- (S)-3-Methyl-2-oxopentanoate + L-Glutamate <=> 2-Oxoglutarate + L-Isoleucine in the cytosol. Branched-chain-amino-acid transaminase, encoded by k141_59_17.
- 3-Methyl-2-oxobutanoate + CoA + Oxidized ferredoxin => CO2 + Reduced ferredoxin + H+ + Isobutyryl-CoA in the cytosol. VOR2bE, encoded by k141_7_52.
Subsystem: Stickland Reaction

- Acetyl-CoA + 17 H+ + 6 Malonyl CoA + 12 NADPH => 6 CO2 + 7 CoA + 5 H2O + 12 NADP+ + Tetradecanoate (n-C14:0) in the cytosol. B-ketoacyl synthetase (n-C14:0) (EC 2.3.1.41), encoded by (k141_190_15 and k141_47_140 and k141_47_141 and k141_47_142 and k141_47_144) or (k141_47_140 and k141_47_141 and k141_47_142 and k141_47_144 and k141_74_25).
Subsystem: Lipids

- Acetyl-CoA + 20 H+ + 7 Malonyl CoA + 14 NADPH => 7 CO2 + 8 CoA + 6 H2O + Hexadecanoate (n-C16:0) + 14 NADP+ in the cytosol. B-ketoacyl synthetase (palmitate, n-C16:0) (EC 2.3.1.41, 2.3.1.85), encoded by (k141_47_140 and k141_47_144) or (k141_190_15 and k141_47_141 and k141_47_142 and k141_47_144) or (k141_47_140 and k141_47_141 and k141_47_142 and k141_47_144 and k141_74_25).
Subsystem: Fatty acid elongation

- 2-C-methyl-D-erythritol 4-phosphate + CTP + H+ => 4-(cytidine 5'-diphospho)-2-C-methyl-D-erythritol + Diphosphate in the cytosol. 2-C-methyl-D-erythritol 4-phosphate cytidylyltransferase, encoded by k141_47_221.
Subsystem: Cofactor and Prosthetic Group Biosynthesis, Terpenoid backbone biosynthesis

- CoA + (S)-Methylmalonate semialdehyde + NAD+ => CO2 + NADH + Propanoyl-CoA in the cytosol. (S)-Methylmalonate semialdehyde:NAD+ oxidoreductase (CoA-propanoylating) (EC 1.2.1.27), no gene assigned.
- ATP + Bicarbonate + Propanoyl-CoA => ADP + H+ + (S)-Methylmalonyl-CoA + Phosphate in the cytosol. Propionyl-CoA carboxylase (EC 6.4.1.3), no gene assigned.
Subsystem: Propanoate metabolism

- Nitrite [cytosol] <=> Nitrite [extracellular space]. Nitrite transport, extracellular, encoded by k141_117_15 or k141_168_20.
- Zinc [extracellular space] => Zinc [cytosol]. Cation Diffusion Facilitator (Cdf) Tcdb:2.A.4.2.3, encoded by k141_7_24.
Subsystem: Channel-type facilitator

- Reduced ferredoxin + 2 H+ + Nitrate => Oxidized ferredoxin + H2O + Nitrite in the cytosol. NAR_syn_2, encoded by k141_195_14.
- Nitrate + Reduced thioredoxin => H2O + Nitrite + Oxidized thioredoxin in the cytosol. NTRARz, encoded by k141_235_83.
Subsystem: Nitrite metabolism

- H+ + Ammonia <=> Ammonium in the cytosol. Ammomnium proton dissociation, spontaneous (no gene).
Subsystem: Other

- ATP + H2O => ADP + H+ + Phosphate in the cytosol. Nucleoside-triphosphatase (ATP) (EC 3.6.1.15, 3.6.1.3, 3.6.1.5, 3.6.1.8, 3.6.3.1, 3.6.3.10, 3.6.3.11, 3.6.3.12, 3.6.3.14, 3.6.3.15, 3.6.3.16, 3.6.3.17, 3.6.3.18, 3.6.3.19, 3.6.3.2, 3.6.3.20, 3.6.3.21, 3.6.3.22, 3.6.3.23, 3.6.3.24, 3.6.3.25, 3.6.3.26, 3.6.3.27, 3.6.3.28, 3.6.3.29, 3.6.3.3, 3.6.3.30, 3.6.3.31, 3.6.3.32, 3.6.3.33, 3.6.3.34, 3.6.3.35, 3.6.3.36, 3.6.3.37, 3.6.3.38, 3.6.3.39, 3.6.3.4, 3.6.3.40, 3.6.3.41, 3.6.3.42, 3.6.3.43, 3.6.3.44, 3.6.3.46, 3.6.3.47, 3.6.3.48, 3.6.3.49, 3.6.3.5, 3.6.3.50, 3.6.3.51, 3.6.3.52, 3.6.3.53, 3.6.3.54, 3.6.3.6, 3.6.3.7, 3.6.3.8, 3.6.3.9, 3.6.4.1, 3.6.4.10, 3.6.4.11, 3.6.4.12, 3.6.4.13, 3.6.4.2, 3.6.4.3, 3.6.4.4, 3.6.4.5, 3.6.4.6, 3.6.4.7, 3.6.4.8, 3.6.4.9), encoded by k141_198_21 or k141_229_28 or k141_237_3.
- ATP + H2O => ADP + H+ + Phosphate in the cytosol. ATP maintenance requirement (EC 3.6.1.15, 3.6.1.3, 3.6.1.5), no gene assigned.
Subsystem: Biomass and maintenance functions

- 2 Oxoadipate + CoA + NAD+ => CO2 + Glutaryl-CoA mitochondria + NADH in the cytosol. ODH2E, encoded by k141_47_183.
- 2-Oxoglutarate + L-Tryptophan <=> L-Glutamate + Indolepyruvate in the cytosol. Tryptophan transaminase (EC 2.6.1.27), encoded by k141_162_1 or k141_216_34 or k141_229_38 or k141_7_39.
Subsystem: Tryptophan metabolism

- 2-Oxoglutarate + Pyridoxamine 5'-phosphate => D-Glutamate + Pyridoxal 5'-phosphate in the cytosol. P52O, no gene assigned.
- Pyridoxamine + Pyruvate <=> L-Alanine + Pyridoxal in the cytosol. Pyridoxamine-pyruvic transaminase, no gene assigned.
Subsystem: Vitamin B6 metabolism

- Phenylacetic acid [extracellular space] <=> Phenylacetic acid [periplasm]. Phenylacetic acid transport via outer membrane porin, no gene assigned.
Subsystem: Aromatic Acid Breakdown

- H+ + Lipoamide + Pyruvate => S-Acetyldihydrolipoamide + CO2 in the cytosol. Pyruvate dehydrogenase (lipoamide) (EC 1.2.4.1), encoded by k141_47_184 or (k141_47_184 and k141_55_28).
- S-Acetyldihydrolipoamide + CoA <=> Acetyl-CoA + Dihydrolipoamide in the cytosol. Pyruvate dehydrogenase (dihydrolipoamide) reversible (EC 2.3.1.12, 2.3.1.168), encoded by k141_47_184.
Subsystem: Gluconeogenesis

- H2O + O2 + Phenethylamine => Hydrogen peroxide + Ammonium + Phenylacetaldehyde in the cytosol. Phenethylamine oxidase (EC 1.4.3.21, 1.4.3.22, 1.4.3.4, 1.4.3.6), encoded by k141_15_10.
Subsystem: Phenylalanine metabolism

- D-4'-Phosphopantothenate + ATP + L-Cysteine => N-((R)-4-Phosphopantothenoyl)-L-cysteine + AMP + H+ + Diphosphate in the cytosol. 4'-Phosphopantothenate:L-cysteine ligase (EC 6.3.2.5), encoded by k141_37_26.
Subsystem: CoA Biosynthesis

- Alpha-D-Ribose 5-phosphate + Uracil => H2O + Pseudouridine 5 phosphate in the cytosol. Pseudouridylate synthase, encoded by k141_47_191.
Subsystem: Translation

- 2 H+ + 2 Superoxide anion => Hydrogen peroxide + O2 in the cytosol. Superoxide dismutase (EC 1.15.1.1), encoded by k141_37_20.
Subsystem: ROS Detoxification

- Fumarate [extracellular space] + Succinate [cytosol] <=> Fumarate [cytosol] + Succinate [extracellular space]. Succinate:fumarate antiporter, encoded by k141_150_1.
Subsystem: FUM transport

- L-Cysteine + 1-deoxy-D-xylulose + L-Tyrosine => 4-Hydroxy-benzyl alcohol + 4-Methyl-5-(2-hydroxyethyl)-thiazole + CO2 + H2O + 2 H+ + Ammonium + Pyruvate in the cytosol. THZSN, encoded by k141_198_137.
Subsystem: Thiamin Biosynthesis

- H2O + UDP-N-acetyl-D-glucosamine <=> N-Acetyl-D-mannosamine + H+ + UDP in the cytosol. UDP-N-acetyl-D-glucosamine 2-epimerase (Hydrolysis) (EC 3.2.1.183, 5.1.3.14, 5.1.3.7), encoded by k141_133_24.
- UDP-N-acetyl-D-glucosamine <=> UDP-N-acetyl-D-galactosamine in the cytosol. UDP-N-acetylglucosamine 4-epimerase (EC 5.1.3.2, 5.1.3.7), encoded by k141_121_7 or k141_133_24 or k141_37_14.
Subsystem: Aminosugar metabolism

- Undecaprenyl-diphospho-N-acetylmuramoyl-L-alanyl-gamma-D-glutamyl-L-lysyl-D-alanyl-D-alanine + UDP-N-acetyl-D-glucosamine => H+ + Undecaprenyl-diphospho-N-acetylmuramoyl-(N-acetylglucosamine)-L-alanyl-gamma-D-glutamyl-L-lysyl-D-alanyl-D-alanine + UDP in the cytosol. UDP-N-acetylglucosamine-N-acetylmuramyl-(pentapeptide)pyrophosphoryl-undecaprenol N-acetylglucosamine transferase (EC 2.4.1.227), encoded by k141_6_10.
Subsystem: Peptidoglycan Metabolism

- H2O + 2 H+ + Urea => CO2 + 2 Ammonium in the cytosol. Urease (EC 3.5.1.5), encoded by k141_47_32.
Subsystem: UREA CYCLE

- 5-amino-1-(5-phospho-D-ribosyl)imidazole + H2O => 4-Amino-5-hydroxymethyl-2-methylpyrimidine + Glycolaldehyde + 0.5 O2 + Phosphate in the cytosol. 4 amino 5 hydroxymethyl 2 methylpyrimidine synthetase, no gene assigned.
Subsystem: Coenzymes and prosthetic groups